Inositol phosphate metabolism in Bacteroides fluxus YIT 12057
Subsystem of AGORA 1.03 Bacteroides fluxus YIT 12057, a genome-scale metabolic model of Bacteroides fluxus YIT 12057. It holds 4 reactions and 2 genes.

- 1D-myo-inositol 1-phosphate(2-) <-> D-Glucose 6-phosphate in the cytosol. Myo-inositol-1-phosphate isomerase, encoded by g.3281.peg.3032.
- H2O + 1D-myo-inositol 1-phosphate(2-) -> myo-inositol + phosphate in the cytosol. Myo-Inositol 1-Phosphatase (EC 3.1.3.25), encoded by g.3281.peg.1473.
- H2O + 1D-myo-inositol 3-phosphate(2-) -> myo-inositol + phosphate in the cytosol. Myo-Inositol 3-Phosphatase (EC 3.1.3.25), encoded by g.3281.peg.1473.
- H2O + 1D-myo-inositol 4-phosphate(2-) -> myo-inositol + phosphate in the cytosol. Myo-Inositol 4-Phosphatase (EC 3.1.3.25), encoded by g.3281.peg.1473.